One subsystem of Lactobacillus casei strain Lc1542 (Tjmoutinho/Lactobacillus), a genome-scale metabolic model of Lacticaseibacillus casei: 7 reactions and 6 genes.
The model file names no subsystems; reactions are grouped by the subsystem or pathway that their identifiers have in BiGG, VMH, KEGG or MetaCyc, so a group may be only a fragment of its pathway.

- 2-Oxoglutarate + L-Tyrosine ⇌ L-Glutamate + p-hydroxyphenylpyruvate in the cytosol. L-Tyrosine:2-oxoglutarate aminotransferase (EC 2.6.1.1, 2.6.1.5, 2.6.1.57), encoded by (1582__SBML_DOT0SBML_DOT__peg_._1895 or 1582__SBML_DOT0SBML_DOT__peg_._976) or (1582__SBML_DOT0SBML_DOT__peg_._2038 or 1582__SBML_DOT0SBML_DOT__peg_._2223) or (1582__SBML_DOT0SBML_DOT__peg_._1833 or 1582__SBML_DOT0SBML_DOT__peg_._1843).
- S-Adenosyl-L-methionine + 2-Octaprenyl-6-hydroxyphenol → S-Adenosyl-homocysteine + H+ + 2-Octaprenyl-6-methoxyphenol in the cytosol. S-adenosyl-L-methionine:3-(all-trans-octaprenyl)benzene-1,2-diol 2-O-methyltransferase (EC 2.1.1.222), no gene assigned.
- S-Adenosyl-L-methionine + 2-Octaprenyl-6-methoxy-1,4-benzoquinone → S-Adenosyl-homocysteine + H+ + 2-Octaprenyl-3-methyl-6-methoxy-1,4-benzoquinone in the cytosol. rxn03397_c (EC 2.1.1.201), no gene assigned.
- NADPH + O2 + H+ + 2-Octaprenyl-3-methyl-6-methoxy-1,4-benzoquinone → H2O + NADP + 2-Octaprenyl-3-methyl-5-hydroxy-6-methoxy-1,4-benzoquinone in the cytosol. 2-Octaprenyl-3-methyl-6-methoxy-1,4-benzoquinone ,NADPH2:oxygen oxidoreductase (EC 1.14.13.-), no gene assigned.
- S-Adenosyl-L-methionine + 2-Octaprenyl-3-methyl-5-hydroxy-6-methoxy-1,4-benzoquinone → S-Adenosyl-homocysteine + H+ + Ubiquinone-8 in the cytosol. 3-demethylubiquinone-9 3-o-methyltransferase (EC 2.1.1.64), no gene assigned.
- 4-Hydroxybenzoate + Farnesylfarnesylgeraniol → PPi + H+ + 3-Octaprenyl-4-hydroxybenzoate in the cytosol. all-trans-octaprenyl-diphosphate:4-hydroxybenzoate 3-octaprenyltransferase (EC 2.5.1.-, 2.5.1.39), no gene assigned.
- H+ + 3-Octaprenyl-4-hydroxybenzoate → CO2 + 2-Octaprenylphenol in the cytosol. 3-octaprenyl-4-hydroxybenzoate carboxy-lyase (EC 4.1.1.-), no gene assigned.

Subsystem: Ubiquinone and other terpenoid-quinone biosynthesis